AGORA2 Acinetobacter baumannii NIPH 70: ROS detoxification
Organism: Acinetobacter baumannii NIPH 70
3 reactions and 9 genes.

1. Superoxide Dismutase (SPODM), EC 1.15.1.1
   2 proton + 2 superoxide → Hydrogen peroxide + O2  (cytosol)
   Genes: F915_RS11200 or F915_RS07610
   KEGG R00275; MetaNetX MNXR104498

2. hydrogen peroxide reductase (thioredoxin) (THIORDXi), EC 1.11.1.7
   Hydrogen peroxide + Reduced thioredoxin → 2 Water + Oxidized thioredoxin  (cytosol)
   Genes: F915_RS20260 or F915_RS08330 or F915_RS04880
   MetaNetX MNXR84323

3. Hydrogen-Peroxide:Hydrogen-Peroxide Oxidoreductase Ec:1.11.1.6 (r0010)
   2 Hydrogen peroxide → 2 Water + O2  (cytosol)
   Genes: F915_RS14500 or F915_RS21100 or F915_RS16405 or F915_RS16600
   MetaNetX MNXR1045

Genes: F915_RS11200, F915_RS07610, F915_RS20260, F915_RS08330, F915_RS04880, F915_RS14500, F915_RS21100, F915_RS16405, F915_RS16600